One subsystem of Clostridium difficile 630 (csbl/Jenior_CdifficileGENRE_2021), a genome-scale metabolic model of Clostridioides difficile 630: 6 reactions and 11 genes.
The model file names no subsystems; reactions are grouped by the subsystem or pathway that their identifiers have in BiGG, VMH, KEGG or MetaCyc, so a group may be only a fragment of its pathway.

1. acetaldehyde:NAD+ oxidoreductase (CoA-acetylating), EC 1.2.1.10
   NAD + CoA + Acetaldehyde <-> NADH + Acetyl-CoA + H+  (cytosol)
   Genes: 272563_._8_._peg_._2013 or 272563_._8_._peg_._3111 or 272563_._8_._peg_._354

2. 2-Hydroxy-6-oxonona-2,4-diene-1,9-dioate succinylhydrolase, EC 3.7.1.-, 3.7.1.14
   H2O + 2-Hydroxy-6-oxonona-2,4-diene-1,9-dioate -> Succinate + H+ + Oxopent-4-enoate  (cytosol)
   Genes: 272563_._8_._peg_._3588

3. 2-hydroxy-6-ketononotrienedioate hydrolase, EC 3.7.1.-, 3.7.1.14
   H2O + 2-Hydroxy-6-ketononatrienedioate -> H+ + Fumarate + Oxopent-4-enoate  (cytosol)
   Genes: 272563_._8_._peg_._3588

4. L-Phenylalanine:2-oxoglutarate aminotransferase, EC 2.6.1.1, 2.6.1.5, 2.6.1.57
   2-Oxoglutarate + L-Phenylalanine <-> L-Glutamate + Phenylpyruvate  (cytosol)
   Genes: (272563_._8_._peg_._2499 or 272563_._8_._peg_._2955) or ((272563_._8_._peg_._2315 or 272563_._8_._peg_._2624) and 272563_._8_._peg_._1625)

5. L-phenylalanine aminotransferase, EC 2.6.1.1, 2.6.1.5, 2.6.1.57
   2-Oxoglutarate + L-Phenylalanine <-> L-Glutamate + Phenylpyruvate  (cytosol)
   Genes: CD630_14930

6. Phenylpropanoate:NAD+ delta2-oxidoreductase, EC 1.3.1.31
   NADH + H+ + Cinnamic acid -> NAD + Phenylpropanoate  (cytosol)
   Genes: K00529

Genes: 272563_._8_._peg_._2013, 272563_._8_._peg_._3111, 272563_._8_._peg_._354, 272563_._8_._peg_._3588, 272563_._8_._peg_._2499, 272563_._8_._peg_._2955, 272563_._8_._peg_._2315, 272563_._8_._peg_._2624, 272563_._8_._peg_._1625, CD630_14930, K00529

Subsystem: Phenylalanine metabolism